One subsystem of Gut microbiome atlas model msp_0955, a genome-scale metabolic model of [Firmicutes] bacterium CAG:345 (metagenomic species pangenome msp_0955): 6 reactions.
The model file names no subsystems; reactions are grouped by the subsystem or pathway that their identifiers have in BiGG, VMH, KEGG or MetaCyc, so a group may be only a fragment of its pathway.

1. ATP:pyruvate,orthophosphate phosphotransferase, EC 2.7.9.1
   PPi + AMP + Phosphoenolpyruvate → ATP + Phosphate + Pyruvate + H+  (cytosol)

2. Acetyl-CoA:formate C-acetyltransferase, EC 2.3.1.54
   CoA + Pyruvate → Acetyl-CoA + Formate  (cytosol)

3. (R)-Lactate:NAD+ oxidoreductase, EC 1.1.1.28
   NADH + Pyruvate + H+ → NAD + D-Lactate  (cytosol)

4. S-(2-Hydroxyacyl)glutathione hydrolase, EC 3.1.2.6
   H2O + (R)-S-Lactoylglutathione → GSH + H+ + D-Lactate  (cytosol)

5. NTP:pyruvate O2-phosphotransferase, EC 2.7.1.40
   Phosphoenolpyruvate + NDP → Pyruvate + NTP  (cytosol)

6. (R)-S-Lactoylglutathione methylglyoxal-lyase (isomerizing), EC 4.4.1.5
   (R)-S-Lactoylglutathione → GSH + 2-Oxopropanal  (cytosol)

Subsystem: Pyruvate metabolism